AGORA2 Escherichia coli DEC8A: Transport, periplasmatic (part 1 of 6)
Organism: Escherichia coli DEC8A
1146 reactions.

- 1,5-Diaminopentane [extracellular space] ⇌ 1,5-Diaminopentane [periplasm]. 1,5-Diaminopentane diffusion extracellular to periplasm, no gene assigned.
- 1,5-Diaminopentane [cytosol] → 1,5-Diaminopentane [periplasm]. 1,5-Diaminopentane (cadaverine) export, periplasmatic, no gene assigned.
- 1-hydroxy S-ibuprofen-glucuronide [extracellular space] ⇌ 1-hydroxy S-ibuprofen-glucuronide [periplasm]. 1-hydroxy S-ibuprofen-glucuronide diffusion extracellular to periplasm, no gene assigned.
- 1-hydroxy S-ibuprofen-glucuronide [periplasm] + proton [periplasm] → 1-hydroxy S-ibuprofen-glucuronide [cytosol] + proton [cytosol]. Glucuronate transport in via proton symport (in),1-hydroxy S-ibuprofen-glucuronide, periplasmatic, no gene assigned.
- 1-hydroxy S-ibuprofen [cytosol] → 1-hydroxy S-ibuprofen [periplasm]. beta-glucuronidase reaction product export,1-hydroxy S-ibuprofen, periplasmatic, no gene assigned.
- 1-hydroxy S-ibuprofen [extracellular space] ⇌ 1-hydroxy S-ibuprofen [periplasm]. 1-hydroxy S-ibuprofen diffusion extracellular to periplasm, no gene assigned.
- 1-OH-midazolam-glucuronide [extracellular space] ⇌ 1-OH-midazolam-glucuronide [periplasm]. 1-OH-midazolam-glucuronide diffusion extracellular to periplasm, no gene assigned.
- 1-OH-midazolam-glucuronide [periplasm] + proton [periplasm] → 1-OH-midazolam-glucuronide [cytosol] + proton [cytosol]. Glucuronate transport in via proton symport 1-OH-midazolam-glucuronide, periplasmatic, no gene assigned.
- 1-OH-midazolam [cytosol] → 1-OH-midazolam [periplasm]. beta-glucuronidase reaction product export 1-OH-midazolam, periplasmatic, no gene assigned.
- 1-OH-midazolam [extracellular space] ⇌ 1-OH-midazolam [periplasm]. 1-OH-midazolam diffusion extracellular to periplasm, no gene assigned.
- 2-Dehydro-3-deoxy-D-gluconate [extracellular space] ⇌ 2-Dehydro-3-deoxy-D-gluconate [periplasm]. 2-Dehydro-3-deoxy-D-gluconate diffusion extracellular to periplasm, no gene assigned.
- 2-Dehydro-3-deoxy-D-gluconate [periplasm] + proton [periplasm] ⇌ 2-Dehydro-3-deoxy-D-gluconate [cytosol] + proton [cytosol]. 2-dehydro-3-deoxy-D-gluconate transport via proton symport, reversible, periplasmatic, no gene assigned.
- 2-Demethylmenaquinone 8 [extracellular space] ⇌ 2-Demethylmenaquinone 8 [periplasm]. 2-Demethylmenaquinone 8 diffusion extracellular to periplasm, no gene assigned.
- 2-Demethylmenaquinone 8 [periplasm] + ATP [cytosol] + Water [cytosol] → 2-Demethylmenaquinone 8 [cytosol] + ADP [cytosol] + proton [cytosol] + hydrogenphosphate [cytosol]. 2-Demethylmenaquinone 8 uptake via ABC transporter, periplasmatic, no gene assigned.
- 2-hydroxy-atorvastatin-acyl-glucuronide [extracellular space] ⇌ 2-hydroxy-atorvastatin-acyl-glucuronide [periplasm]. 2-hydroxy-atorvastatin-acyl-glucuronide diffusion extracellular to periplasm, no gene assigned.
- 2-hydroxy-atorvastatin-acyl-glucuronide [periplasm] + proton [periplasm] → 2-hydroxy-atorvastatin-acyl-glucuronide [cytosol] + proton [cytosol]. Glucuronate transport in via proton symport 2-hydroxy-atorvastatin-acyl-glucuronide, periplasmatic, no gene assigned.
- 2-hydroxy-atorvastatin-acid / ortho-hydroxy-atorvastatin acid [cytosol] → 2-hydroxy-atorvastatin-acid / ortho-hydroxy-atorvastatin acid [periplasm]. beta-glucuronidase reaction product export 2-hydroxy-atorvastatin-acid / ortho-hydroxy-atorvastatin acid, periplasmatic, no gene assigned.
- 2-hydroxy-atorvastatin-acid / ortho-hydroxy-atorvastatin acid [extracellular space] ⇌ 2-hydroxy-atorvastatin-acid / ortho-hydroxy-atorvastatin acid [periplasm]. 2-hydroxy-atorvastatin-acid / ortho-hydroxy-atorvastatin acid diffusion extracellular to periplasm, no gene assigned.
- 2-hydroxy-atorvastatin-lactone-glucuronide [extracellular space] ⇌ 2-hydroxy-atorvastatin-lactone-glucuronide [periplasm]. 2-hydroxy-atorvastatin-lactone-glucuronide diffusion extracellular to periplasm, no gene assigned.
- 2-hydroxy-atorvastatin-lactone-glucuronide [periplasm] + proton [periplasm] → 2-hydroxy-atorvastatin-lactone-glucuronide [cytosol] + proton [cytosol]. Glucuronate transport in via proton symport 2-hydroxy-atorvastatin-lactone-glucuronide, periplasmatic, no gene assigned.
- 2-hydroxy-atorvastatin-lactone / ortho-hydroxy-atorvastatin lactone [cytosol] → 2-hydroxy-atorvastatin-lactone / ortho-hydroxy-atorvastatin lactone [periplasm]. beta-glucuronidase reaction product export 2-hydroxy-atorvastatin-lactone / ortho-hydroxy-atorvastatin lactone, periplasmatic, no gene assigned.
- 2-hydroxy-atorvastatin-lactone / ortho-hydroxy-atorvastatin lactone [extracellular space] ⇌ 2-hydroxy-atorvastatin-lactone / ortho-hydroxy-atorvastatin lactone [periplasm]. 2-hydroxy-atorvastatin-lactone / ortho-hydroxy-atorvastatin lactone diffusion extracellular to periplasm, no gene assigned.
- 2-hydroxy S-ibuprofen-glucuronide [extracellular space] ⇌ 2-hydroxy S-ibuprofen-glucuronide [periplasm]. 2-hydroxy S-ibuprofen-glucuronide diffusion extracellular to periplasm, no gene assigned.
- 2-hydroxy S-ibuprofen-glucuronide [periplasm] + proton [periplasm] → 2-hydroxy S-ibuprofen-glucuronide [cytosol] + proton [cytosol]. Glucuronate transport in via proton symport (in),2-hydroxy S-ibuprofen-glucuronide, periplasmatic, no gene assigned.
- 2-hydroxy-S-ibuprofen [cytosol] → 2-hydroxy-S-ibuprofen [periplasm]. beta-glucuronidase reaction product export,2-hydroxy-S-ibuprofen, periplasmatic, no gene assigned.
- 2-hydroxy-S-ibuprofen [extracellular space] ⇌ 2-hydroxy-S-ibuprofen [periplasm]. 2-hydroxy-S-ibuprofen diffusion extracellular to periplasm, no gene assigned.
- 2-Oxobutanoate [extracellular space] ⇌ 2-Oxobutanoate [periplasm]. 2-Oxobutanoate diffusion extracellular to periplasm, no gene assigned.
- 2-Oxobutanoate [periplasm] + proton [periplasm] ⇌ 2-Oxobutanoate [cytosol] + proton [cytosol]. 2-Oxobutanoate transport via proton symport, reversible, periplasmatic, no gene assigned.
- 2-Hydroxy Carbamazepine Glucuronide [extracellular space] ⇌ 2-Hydroxy Carbamazepine Glucuronide [periplasm]. 2-Hydroxy Carbamazepine Glucuronide diffusion extracellular to periplasm, no gene assigned.
- 2-Hydroxy Carbamazepine Glucuronide [periplasm] + proton [periplasm] → 2-Hydroxy Carbamazepine Glucuronide [cytosol] + proton [cytosol]. Glucuronate transport in via proton symport 2-Hydroxy Carbamazepine Glucuronide, periplasmatic, no gene assigned.
- 2-Hydroxycarbamazepine [cytosol] → 2-Hydroxycarbamazepine [periplasm]. beta-glucuronidase reaction product export 2-Hydroxycarbamazepine, periplasmatic, no gene assigned.
- 2-Hydroxycarbamazepine [extracellular space] ⇌ 2-Hydroxycarbamazepine [periplasm]. 2-Hydroxycarbamazepine diffusion extracellular to periplasm, no gene assigned.
- 2-Hydroxymetronidazole Glucuronide [extracellular space] ⇌ 2-Hydroxymetronidazole Glucuronide [periplasm]. 2-Hydroxymetronidazole Glucuronide diffusion extracellular to periplasm, no gene assigned.
- 2-Hydroxymetronidazole Glucuronide [periplasm] + proton [periplasm] → 2-Hydroxymetronidazole Glucuronide [cytosol] + proton [cytosol]. Glucuronate transport in via proton symport 2-Hydroxymetronidazole Glucuronide, periplasmatic, no gene assigned.
- 2-Hydroxymetronidazole [cytosol] → 2-Hydroxymetronidazole [periplasm]. beta-glucuronidase reaction product export 2-Hydroxymetronidazole, periplasmatic, no gene assigned.
- 2-Hydroxymetronidazole [extracellular space] ⇌ 2-Hydroxymetronidazole [periplasm]. 2-Hydroxymetronidazole diffusion extracellular to periplasm, no gene assigned.
- (3,4-dihydroxyphenyl)acetate [extracellular space] ⇌ (3,4-dihydroxyphenyl)acetate [periplasm]. (3,4-dihydroxyphenyl)acetate diffusion extracellular to periplasm, no gene assigned.
- (3,4-dihydroxyphenyl)acetate [periplasm] + proton [periplasm] ⇌ (3,4-dihydroxyphenyl)acetate [cytosol] + proton [cytosol]. (3,4-dihydroxyphenyl)acetate transport in via proton symport reversible, periplasmatic, no gene assigned.
- L-dopa [extracellular space] ⇌ L-dopa [periplasm]. L-dopa diffusion extracellular to periplasm, no gene assigned.
- L-dopa [periplasm] + Dopamine [cytosol] ⇌ L-dopa [cytosol] + Dopamine [periplasm]. L-Dopa/Dopamine antiport, periplasmatic, no gene assigned.
- Dopamine [extracellular space] ⇌ Dopamine [periplasm]. Dopamine diffusion extracellular to periplasm, no gene assigned.
- 3-hydroxy S-ibuprofen-glucuronide [extracellular space] ⇌ 3-hydroxy S-ibuprofen-glucuronide [periplasm]. 3-hydroxy S-ibuprofen-glucuronide diffusion extracellular to periplasm, no gene assigned.
- 3-hydroxy S-ibuprofen-glucuronide [periplasm] + proton [periplasm] → 3-hydroxy S-ibuprofen-glucuronide [cytosol] + proton [cytosol]. Glucuronate transport in via proton symport (in),3-hydroxy S-ibuprofen-glucuronide, periplasmatic, no gene assigned.
- 3-hydroxy S-ibuprofen [cytosol] → 3-hydroxy S-ibuprofen [periplasm]. beta-glucuronidase reaction product export,3-hydroxy S-ibuprofen, periplasmatic, no gene assigned.
- 3-hydroxy S-ibuprofen [extracellular space] ⇌ 3-hydroxy S-ibuprofen [periplasm]. 3-hydroxy S-ibuprofen diffusion extracellular to periplasm, no gene assigned.
- 3-Hydroxyphenylacetate [extracellular space] ⇌ 3-Hydroxyphenylacetate [periplasm]. 3-Hydroxyphenylacetate diffusion extracellular to periplasm, no gene assigned.
- 3-Hydroxyphenylacetate [periplasm] + proton [periplasm] ⇌ 3-Hydroxyphenylacetate [cytosol] + proton [cytosol]. 3-Hydroxyphenylacetate transport in via proton symport reversible, periplasmatic, no gene assigned.
- 3-methoxy-acetaminophen [cytosol] → 3-methoxy-acetaminophen [periplasm]. beta-glucuronidase reaction product export 3-methoxy-acetaminophen, periplasmatic, no gene assigned.
- 3-methoxy-acetaminophen [extracellular space] ⇌ 3-methoxy-acetaminophen [periplasm]. 3-methoxy-acetaminophen diffusion extracellular to periplasm, no gene assigned.
- 3-Hydroxy Carbamazepine Glucuronide [extracellular space] ⇌ 3-Hydroxy Carbamazepine Glucuronide [periplasm]. 3-Hydroxy Carbamazepine Glucuronide diffusion extracellular to periplasm, no gene assigned.
- 3-Hydroxy Carbamazepine Glucuronide [periplasm] + proton [periplasm] → 3-Hydroxy Carbamazepine Glucuronide [cytosol] + proton [cytosol]. Glucuronate transport in via proton symport 3-Hydroxy Carbamazepine Glucuronide, periplasmatic, no gene assigned.
- 3-Hydroxycarbamazepine [cytosol] → 3-Hydroxycarbamazepine [periplasm]. beta-glucuronidase reaction product export 3-Hydroxycarbamazepine, periplasmatic, no gene assigned.
- 3-Hydroxycarbamazepine [extracellular space] ⇌ 3-Hydroxycarbamazepine [periplasm]. 3-Hydroxycarbamazepine diffusion extracellular to periplasm, no gene assigned.
- 3-Hydroxydesloratadine Glucuronide [extracellular space] ⇌ 3-Hydroxydesloratadine Glucuronide [periplasm]. 3-Hydroxydesloratadine Glucuronide diffusion extracellular to periplasm, no gene assigned.
- 3-Hydroxydesloratadine Glucuronide [periplasm] + proton [periplasm] → 3-Hydroxydesloratadine Glucuronide [cytosol] + proton [cytosol]. Glucuronate transport in via proton symport 3-Hydroxydesloratadine Glucuronide, periplasmatic, no gene assigned.
- 3-Hydroxydesloratadine [cytosol] → 3-Hydroxydesloratadine [periplasm]. beta-glucuronidase reaction product export 3-Hydroxydesloratadine, periplasmatic, no gene assigned.
- 3-Hydroxydesloratadine [extracellular space] ⇌ 3-Hydroxydesloratadine [periplasm]. 3-Hydroxydesloratadine diffusion extracellular to periplasm, no gene assigned.
- 3-Hydroxy N-Desethylamiodarone Glucuronide (3-Hydroxy_MDEA_Glc) (M15) [extracellular space] ⇌ 3-Hydroxy N-Desethylamiodarone Glucuronide (3-Hydroxy_MDEA_Glc) (M15) [periplasm]. 3-Hydroxy N-Desethylamiodarone Glucuronide (3-Hydroxy_MDEA_Glc) (M15) diffusion extracellular to periplasm, no gene assigned.
- 3-Hydroxy N-Desethylamiodarone Glucuronide (3-Hydroxy_MDEA_Glc) (M15) [periplasm] + proton [periplasm] → 3-Hydroxy N-Desethylamiodarone Glucuronide (3-Hydroxy_MDEA_Glc) (M15) [cytosol] + proton [cytosol]. Glucuronate transport in via proton symport 3-Hydroxy N-Desethylamiodarone Glucuronide (3-Hydroxy_MDEA_Glc) (M15), periplasmatic, no gene assigned.
- 3-Hydroxy N-Desethylamiodarone (3-Hydroxy_MDEA) (M8) [cytosol] → 3-Hydroxy N-Desethylamiodarone (3-Hydroxy_MDEA) (M8) [periplasm]. beta-glucuronidase reaction product export 3-Hydroxy N-Desethylamiodarone (3-Hydroxy_MDEA) (M8), periplasmatic, no gene assigned.
- 3-Hydroxy N-Desethylamiodarone (3-Hydroxy_MDEA) (M8) [extracellular space] ⇌ 3-Hydroxy N-Desethylamiodarone (3-Hydroxy_MDEA) (M8) [periplasm]. 3-Hydroxy N-Desethylamiodarone (3-Hydroxy_MDEA) (M8) diffusion extracellular to periplasm, no gene assigned.
- 3-Hydroxymorphinan O-Glucuronide [extracellular space] ⇌ 3-Hydroxymorphinan O-Glucuronide [periplasm]. 3-Hydroxymorphinan O-Glucuronide diffusion extracellular to periplasm, no gene assigned.
- 3-Hydroxymorphinan O-Glucuronide [periplasm] + proton [periplasm] → 3-Hydroxymorphinan O-Glucuronide [cytosol] + proton [cytosol]. Glucuronate transport in via proton symport 3-Hydroxymorphinan O-Glucuronide, periplasmatic, no gene assigned.
- 3-Hydroxymorphinan [cytosol] → 3-Hydroxymorphinan [periplasm]. beta-glucuronidase reaction product export 3-Hydroxymorphinan, periplasmatic, no gene assigned.
- 3-Hydroxymorphinan [extracellular space] ⇌ 3-Hydroxymorphinan [periplasm]. 3-Hydroxymorphinan diffusion extracellular to periplasm, no gene assigned.
- 4-Aminobutanoate [extracellular space] ⇌ 4-Aminobutanoate [periplasm]. 4-Aminobutanoate diffusion extracellular to periplasm, no gene assigned.
- 4-Aminobutanoate [periplasm] + proton [periplasm] → 4-Aminobutanoate [cytosol] + proton [cytosol]. 4-aminobutyrate reversible transport in via proton symport, irreversible, periplasmatic, no gene assigned.
- 4-Aminobutanoate [cytosol] + L-glutamate [periplasm] ⇌ 4-Aminobutanoate [periplasm] + L-glutamate [cytosol]. 4-aminobutyrate/glutamate antiport, periplasmatic, no gene assigned.
- 4-Aminobenzoate [extracellular space] ⇌ 4-Aminobenzoate [periplasm]. 4-Aminobenzoate diffusion extracellular to periplasm, no gene assigned.
- 4-Aminobenzoate [periplasm] + proton [periplasm] → 4-Aminobenzoate [cytosol] + proton [cytosol]. 4-aminobenzoic acid transport via proton symport, periplasmatic, no gene assigned.
- 4-Dehydroxytempol 1-O-Glucuronide [extracellular space] ⇌ 4-Dehydroxytempol 1-O-Glucuronide [periplasm]. 4-Dehydroxytempol 1-O-Glucuronide diffusion extracellular to periplasm, no gene assigned.
- 4-Dehydroxytempol 1-O-Glucuronide [periplasm] + proton [periplasm] → 4-Dehydroxytempol 1-O-Glucuronide [cytosol] + proton [cytosol]. Glucuronate transport in via proton symport 4-Dehydroxytempol 1-O-Glucuronide, periplasmatic, no gene assigned.
- 4-Dehydroxytempol [cytosol] → 4-Dehydroxytempol [periplasm]. beta-glucuronidase reaction product export 4-Dehydroxytempol, periplasmatic, no gene assigned.
- 4-Dehydroxytempol [extracellular space] ⇌ 4-Dehydroxytempol [periplasm]. 4-Dehydroxytempol diffusion extracellular to periplasm, no gene assigned.
- 4-OH-midazolam-glucuronide [extracellular space] ⇌ 4-OH-midazolam-glucuronide [periplasm]. 4-OH-midazolam-glucuronide diffusion extracellular to periplasm, no gene assigned.
- 4-OH-midazolam-glucuronide [periplasm] + proton [periplasm] → 4-OH-midazolam-glucuronide [cytosol] + proton [cytosol]. Glucuronate transport in via proton symport 4-OH-midazolam-glucuronide, periplasmatic, no gene assigned.
- (4-hydroxyphenyl)acetaldehyde [extracellular space] ⇌ (4-hydroxyphenyl)acetaldehyde [periplasm]. (4-hydroxyphenyl)acetaldehyde diffusion extracellular to periplasm, no gene assigned.
- (4-hydroxyphenyl)acetaldehyde [periplasm] + proton [periplasm] ⇌ (4-hydroxyphenyl)acetaldehyde [cytosol] + proton [cytosol]. (4-hydroxyphenyl)acetaldehyde transport in via proton symport reversible, periplasmatic, no gene assigned.
- 4-OH-midazolam [cytosol] → 4-OH-midazolam [periplasm]. beta-glucuronidase reaction product export 4-OH-midazolam, periplasmatic, no gene assigned.
- 4-OH-midazolam [extracellular space] ⇌ 4-OH-midazolam [periplasm]. 4-OH-midazolam diffusion extracellular to periplasm, no gene assigned.
- 4-Hydroxydiclofenac Glucuronide [extracellular space] ⇌ 4-Hydroxydiclofenac Glucuronide [periplasm]. 4-Hydroxydiclofenac Glucuronide diffusion extracellular to periplasm, no gene assigned.
- 4-Hydroxydiclofenac Glucuronide [periplasm] + proton [periplasm] → 4-Hydroxydiclofenac Glucuronide [cytosol] + proton [cytosol]. Glucuronate transport in via proton symport 4-Hydroxydiclofenac Glucuronide, periplasmatic, no gene assigned.
- 4-Hydroxydiclofenac [cytosol] → 4-Hydroxydiclofenac [periplasm]. beta-glucuronidase reaction product export 4-Hydroxydiclofenac, periplasmatic, no gene assigned.
- 4-Hydroxydiclofenac [extracellular space] ⇌ 4-Hydroxydiclofenac [periplasm]. 4-Hydroxydiclofenac diffusion extracellular to periplasm, no gene assigned.
- 4-Hydroxybenzyl Ketoprofen Glucuronide [extracellular space] ⇌ 4-Hydroxybenzyl Ketoprofen Glucuronide [periplasm]. 4-Hydroxybenzyl Ketoprofen Glucuronide diffusion extracellular to periplasm, no gene assigned.
- 4-Hydroxybenzyl Ketoprofen Glucuronide [periplasm] + proton [periplasm] → 4-Hydroxybenzyl Ketoprofen Glucuronide [cytosol] + proton [cytosol]. Glucuronate transport in via proton symport 4-Hydroxybenzyl Ketoprofen Glucuronide, periplasmatic, no gene assigned.
- 4-Hydroxybenzyl Ketoprofen [cytosol] → 4-Hydroxybenzyl Ketoprofen [periplasm]. beta-glucuronidase reaction product export 4-Hydroxybenzyl Ketoprofen, periplasmatic, no gene assigned.
- 4-Hydroxybenzyl Ketoprofen [extracellular space] ⇌ 4-Hydroxybenzyl Ketoprofen [periplasm]. 4-Hydroxybenzyl Ketoprofen diffusion extracellular to periplasm, no gene assigned.
- 4-Hydroxy Levamisole Glucuronide [extracellular space] ⇌ 4-Hydroxy Levamisole Glucuronide [periplasm]. 4-Hydroxy Levamisole Glucuronide diffusion extracellular to periplasm, no gene assigned.
- 4-Hydroxy Levamisole Glucuronide [periplasm] + proton [periplasm] → 4-Hydroxy Levamisole Glucuronide [cytosol] + proton [cytosol]. Glucuronate transport in via proton symport 4-Hydroxy Levamisole Glucuronide, periplasmatic, no gene assigned.
- 4-Hydroxy Levamisole (M1) [cytosol] → 4-Hydroxy Levamisole (M1) [periplasm]. beta-glucuronidase reaction product export 4-Hydroxy Levamisole (M1), periplasmatic, no gene assigned.
- 4-Hydroxy Levamisole (M1) [extracellular space] ⇌ 4-Hydroxy Levamisole (M1) [periplasm]. 4-Hydroxy Levamisole (M1) diffusion extracellular to periplasm, no gene assigned.
- 4-Hydroxymethamphetamine Glucuronide [extracellular space] ⇌ 4-Hydroxymethamphetamine Glucuronide [periplasm]. 4-Hydroxymethamphetamine Glucuronide diffusion extracellular to periplasm, no gene assigned.
- 4-Hydroxymethamphetamine Glucuronide [periplasm] + proton [periplasm] → 4-Hydroxymethamphetamine Glucuronide [cytosol] + proton [cytosol]. Glucuronate transport in via proton symport 4-Hydroxymethamphetamine Glucuronide, periplasmatic, no gene assigned.
- 4-Hydroxymethamphetamine [cytosol] → 4-Hydroxymethamphetamine [periplasm]. beta-glucuronidase reaction product export 4-Hydroxymethamphetamine, periplasmatic, no gene assigned.
- 4-Hydroxymethamphetamine [extracellular space] ⇌ 4-Hydroxymethamphetamine [periplasm]. 4-Hydroxymethamphetamine diffusion extracellular to periplasm, no gene assigned.
- 4-Hydroxypropranolol Glucuronide [extracellular space] ⇌ 4-Hydroxypropranolol Glucuronide [periplasm]. 4-Hydroxypropranolol Glucuronide diffusion extracellular to periplasm, no gene assigned.
- 4-Hydroxypropranolol Glucuronide [periplasm] + proton [periplasm] → 4-Hydroxypropranolol Glucuronide [cytosol] + proton [cytosol]. Glucuronate transport in via proton symport 4-Hydroxypropranolol Glucuronide, periplasmatic, no gene assigned.
- 4-Hydroxypropanolol [cytosol] → 4-Hydroxypropanolol [periplasm]. beta-glucuronidase reaction product export 4-Hydroxypropanolol, periplasmatic, no gene assigned.
- 4-Hydroxypropanolol [extracellular space] ⇌ 4-Hydroxypropanolol [periplasm]. 4-Hydroxypropanolol diffusion extracellular to periplasm, no gene assigned.
- 4-Hydroxy Triazolam Glucuronide [extracellular space] ⇌ 4-Hydroxy Triazolam Glucuronide [periplasm]. 4-Hydroxy Triazolam Glucuronide diffusion extracellular to periplasm, no gene assigned.
- 4-Hydroxy Triazolam Glucuronide [periplasm] + proton [periplasm] → 4-Hydroxy Triazolam Glucuronide [cytosol] + proton [cytosol]. Glucuronate transport in via proton symport 4-Hydroxy Triazolam Glucuronide, periplasmatic, no gene assigned.
- 4-Hydroxytriazolam [cytosol] → 4-Hydroxytriazolam [periplasm]. beta-glucuronidase reaction product export 4-Hydroxytriazolam, periplasmatic, no gene assigned.
- 4-Hydroxytriazolam [extracellular space] ⇌ 4-Hydroxytriazolam [periplasm]. 4-Hydroxytriazolam diffusion extracellular to periplasm, no gene assigned.
- 4-Hydroxyvoriconazole Glucuronide [extracellular space] ⇌ 4-Hydroxyvoriconazole Glucuronide [periplasm]. 4-Hydroxyvoriconazole Glucuronide diffusion extracellular to periplasm, no gene assigned.
- 4-Hydroxyvoriconazole Glucuronide [periplasm] + proton [periplasm] → 4-Hydroxyvoriconazole Glucuronide [cytosol] + proton [cytosol]. Glucuronate transport in via proton symport 4-Hydroxyvoriconazole Glucuronide, periplasmatic, no gene assigned.
- 4-Hydroxyvoriconazole [cytosol] → 4-Hydroxyvoriconazole [periplasm]. beta-glucuronidase reaction product export 4-Hydroxyvoriconazole, periplasmatic, no gene assigned.
- 4-Hydroxyvoriconazole [extracellular space] ⇌ 4-Hydroxyvoriconazole [periplasm]. 4-Hydroxyvoriconazole diffusion extracellular to periplasm, no gene assigned.
- 5-Fluorouracil [extracellular space] ⇌ 5-Fluorouracil [periplasm]. 5-Fluorouracil diffusion extracellular to periplasm, no gene assigned.
- 5-Fluorouracil [periplasm] ⇌ 5-Fluorouracil [cytosol]. 5-Fluorouracil transport via Faciliated Diffusion, periplasmatic, no gene assigned.
- 5-Methyltetrahydrofolate [extracellular space] ⇌ 5-Methyltetrahydrofolate [periplasm]. 5-Methyltetrahydrofolate diffusion extracellular to periplasm, no gene assigned.
- 5-hydroxy-fluvastatin-glucuronide [extracellular space] ⇌ 5-hydroxy-fluvastatin-glucuronide [periplasm]. 5-hydroxy-fluvastatin-glucuronide diffusion extracellular to periplasm, no gene assigned.
- 5-hydroxy-fluvastatin-glucuronide [periplasm] + proton [periplasm] → 5-hydroxy-fluvastatin-glucuronide [cytosol] + proton [cytosol]. Glucuronate transport in via proton symport 5-hydroxy-fluvastatin-glucuronide, periplasmatic, no gene assigned.
- 5-hydroxy-fluvastatin [cytosol] → 5-hydroxy-fluvastatin [periplasm]. beta-glucuronidase reaction product export 5-hydroxy-fluvastatin, periplasmatic, no gene assigned.
- 5-hydroxy-fluvastatin [extracellular space] ⇌ 5-hydroxy-fluvastatin [periplasm]. 5-hydroxy-fluvastatin diffusion extracellular to periplasm, no gene assigned.
- 5-Hydroxy-Sulfapyridine-O-Glucuronide [extracellular space] ⇌ 5-Hydroxy-Sulfapyridine-O-Glucuronide [periplasm]. 5-Hydroxy-Sulfapyridine-O-Glucuronide diffusion extracellular to periplasm, no gene assigned.
- 5-Hydroxy-Sulfapyridine-O-Glucuronide [periplasm] + proton [periplasm] → 5-Hydroxy-Sulfapyridine-O-Glucuronide [cytosol] + proton [cytosol]. Glucuronate transport in via proton symport 5-Hydroxy-Sulfapyridine-O-Glucuronide, periplasmatic, no gene assigned.
- 5-Hydroxy-Sulfapyridine [cytosol] → 5-Hydroxy-Sulfapyridine [periplasm]. beta-glucuronidase reaction product export 5-Hydroxy-Sulfapyridine, periplasmatic, no gene assigned.
- 5-Hydroxy-Sulfapyridine [extracellular space] ⇌ 5-Hydroxy-Sulfapyridine [periplasm]. 5-Hydroxy-Sulfapyridine diffusion extracellular to periplasm, no gene assigned.
- 6-beta-OH-gliclazide-glucuronide [extracellular space] ⇌ 6-beta-OH-gliclazide-glucuronide [periplasm]. 6-beta-OH-gliclazide-glucuronide diffusion extracellular to periplasm, no gene assigned.
- 6-beta-OH-gliclazide-glucuronide [periplasm] + proton [periplasm] → 6-beta-OH-gliclazide-glucuronide [cytosol] + proton [cytosol]. Glucuronate transport in via proton symport 6-beta-OH-gliclazide-glucuronide, periplasmatic, no gene assigned.
- 6-beta-OH-gliclazide [cytosol] → 6-beta-OH-gliclazide [periplasm]. beta-glucuronidase reaction product export 6-beta-OH-gliclazide, periplasmatic, no gene assigned.
- 6-beta-OH-gliclazide [extracellular space] ⇌ 6-beta-OH-gliclazide [periplasm]. 6-beta-OH-gliclazide diffusion extracellular to periplasm, no gene assigned.
- 6-hydroxy-fluvastatin-glucuronide [extracellular space] ⇌ 6-hydroxy-fluvastatin-glucuronide [periplasm]. 6-hydroxy-fluvastatin-glucuronide diffusion extracellular to periplasm, no gene assigned.
- 6-hydroxy-fluvastatin-glucuronide [periplasm] + proton [periplasm] → 6-hydroxy-fluvastatin-glucuronide [cytosol] + proton [cytosol]. Glucuronate transport in via proton symport 6-hydroxy-fluvastatin-glucuronide, periplasmatic, no gene assigned.
- 6-hydroxy-fluvastatin [cytosol] → 6-hydroxy-fluvastatin [periplasm]. beta-glucuronidase reaction product export 6-hydroxy-fluvastatin, periplasmatic, no gene assigned.
- 6-hydroxy-fluvastatin [extracellular space] ⇌ 6-hydroxy-fluvastatin [periplasm]. 6-hydroxy-fluvastatin diffusion extracellular to periplasm, no gene assigned.
- 7-Aminoclonazepam [extracellular space] ⇌ 7-Aminoclonazepam [periplasm]. 7-Aminoclonazepam diffusion extracellular to periplasm, no gene assigned.
- 7-beta-OH-gliclazide-glucuronide [extracellular space] ⇌ 7-beta-OH-gliclazide-glucuronide [periplasm]. 7-beta-OH-gliclazide-glucuronide diffusion extracellular to periplasm, no gene assigned.
- 7-beta-OH-gliclazide-glucuronide [periplasm] + proton [periplasm] → 7-beta-OH-gliclazide-glucuronide [cytosol] + proton [cytosol]. Glucuronate transport in via proton symport (in),7-beta-OH-gliclazide-glucuronide, periplasmatic, no gene assigned.
- 7-beta-OH-gliclazide [cytosol] → 7-beta-OH-gliclazide [periplasm]. beta-glucuronidase reaction product export,7-beta-OH-gliclazide, periplasmatic, no gene assigned.
- 7-beta-OH-gliclazide [extracellular space] ⇌ 7-beta-OH-gliclazide [periplasm]. 7-beta-OH-gliclazide diffusion extracellular to periplasm, no gene assigned.
- 7-Dehydrochenodeoxycholate [extracellular space] ⇌ 7-Dehydrochenodeoxycholate [periplasm]. 7-Dehydrochenodeoxycholate diffusion extracellular to periplasm, no gene assigned.
- 3alpha,12alpha-Dihydroxy-7-oxo-5beta-cholanate [extracellular space] ⇌ 3alpha,12alpha-Dihydroxy-7-oxo-5beta-cholanate [periplasm]. 3alpha,12alpha-Dihydroxy-7-oxo-5beta-cholanate diffusion extracellular to periplasm, no gene assigned.
- 3alpha,12alpha-Dihydroxy-7-oxo-5beta-cholanate [periplasm] + proton [periplasm] ⇌ 3alpha,12alpha-Dihydroxy-7-oxo-5beta-cholanate [cytosol] + proton [cytosol]. Bile acid transport, 7-Dehydrocholate, periplasmatic, no gene assigned.
- 7-hydroxy-Efavirenz Glucuronide [extracellular space] ⇌ 7-hydroxy-Efavirenz Glucuronide [periplasm]. 7-hydroxy-Efavirenz Glucuronide diffusion extracellular to periplasm, no gene assigned.
- 7-hydroxy-Efavirenz Glucuronide [periplasm] + proton [periplasm] → 7-hydroxy-Efavirenz Glucuronide [cytosol] + proton [cytosol]. Glucuronate transport in via proton symport 7-hydroxy-Efavirenz Glucuronide, periplasmatic, no gene assigned.
- 7-hydroxy-Efavirenz [cytosol] → 7-hydroxy-Efavirenz [periplasm]. beta-glucuronidase reaction product export 7-hydroxy-Efavirenz, periplasmatic, no gene assigned.
- 7-hydroxy-Efavirenz [extracellular space] ⇌ 7-hydroxy-Efavirenz [periplasm]. 7-hydroxy-Efavirenz diffusion extracellular to periplasm, no gene assigned.
- 8,14-Dihydroxyefavirenz Glucuronide [extracellular space] ⇌ 8,14-Dihydroxyefavirenz Glucuronide [periplasm]. 8,14-Dihydroxyefavirenz Glucuronide diffusion extracellular to periplasm, no gene assigned.
- 8,14-Dihydroxyefavirenz Glucuronide [periplasm] + proton [periplasm] → 8,14-Dihydroxyefavirenz Glucuronide [cytosol] + proton [cytosol]. Glucuronate transport in via proton symport 8 14-Dihydroxyefavirenz Glucuronide, periplasmatic, no gene assigned.
- 8,14-Dihydroxyefavirenz [cytosol] → 8,14-Dihydroxyefavirenz [periplasm]. beta-glucuronidase reaction product export 8 14-Dihydroxyefavirenz, periplasmatic, no gene assigned.
- 8,14-Dihydroxyefavirenz [extracellular space] ⇌ 8,14-Dihydroxyefavirenz [periplasm]. 8,14-Dihydroxyefavirenz diffusion extracellular to periplasm, no gene assigned.
- 8-hydroxy-Efavirenz Glucuronide [extracellular space] ⇌ 8-hydroxy-Efavirenz Glucuronide [periplasm]. 8-hydroxy-Efavirenz Glucuronide diffusion extracellular to periplasm, no gene assigned.
- 8-hydroxy-Efavirenz Glucuronide [periplasm] + proton [periplasm] → 8-hydroxy-Efavirenz Glucuronide [cytosol] + proton [cytosol]. Glucuronate transport in via proton symport 8-hydroxy-Efavirenz Glucuronide, periplasmatic, no gene assigned.
- 8-hydroxy-Efavirenz [cytosol] → 8-hydroxy-Efavirenz [periplasm]. beta-glucuronidase reaction product export 8-hydroxy-Efavirenz, periplasmatic, no gene assigned.
- 8-hydroxy-Efavirenz [extracellular space] ⇌ 8-hydroxy-Efavirenz [periplasm]. 8-hydroxy-Efavirenz diffusion extracellular to periplasm, no gene assigned.
- Acetaldehyde [extracellular space] ⇌ Acetaldehyde [periplasm]. acetaldehyde diffusion extracellular to periplasm, no gene assigned.
- Acetaldehyde [periplasm] ⇌ Acetaldehyde [cytosol]. Acetaldehyde Reversible Transport, periplasmatic, no gene assigned.
- N-acetyl-D-glucosamine [extracellular space] ⇌ N-acetyl-D-glucosamine [periplasm]. N-acetyl-D-glucosamine diffusion extracellular to periplasm, no gene assigned.
- N-acetyl-D-glucosamine [periplasm] + Phosphoenolpyruvate [cytosol] → N-acetyl-D-glucosamine 6-phosphate(2-) [cytosol] + Pyruvate [cytosol]. N-Acetyl-D-glucosamine transport via PEP:Pyr PTS, periplasmatic, no gene assigned.
- Acetaminophen glucuronide [extracellular space] ⇌ Acetaminophen glucuronide [periplasm]. Acetaminophen glucuronide diffusion extracellular to periplasm, no gene assigned.
- Acetaminophen glucuronide [periplasm] + proton [periplasm] → Acetaminophen glucuronide [cytosol] + proton [cytosol]. Glucuronate transport in via proton symport Acetaminophen glucuronide, periplasmatic, no gene assigned.
- Acetaminophen Glucuronide [extracellular space] ⇌ Acetaminophen Glucuronide [periplasm]. Acetaminophen Glucuronide diffusion extracellular to periplasm, no gene assigned.
- Acetaminophen Glucuronide [periplasm] + proton [periplasm] → Acetaminophen Glucuronide [cytosol] + proton [cytosol]. Glucuronate transport in via proton symport Acetaminophen Glucuronide, periplasmatic, no gene assigned.
- acetaminophen/ paracetamol [cytosol] → acetaminophen/ paracetamol [periplasm]. beta-glucuronidase reaction product export Acetaminophen, periplasmatic, no gene assigned.
- acetaminophen/ paracetamol [extracellular space] ⇌ acetaminophen/ paracetamol [periplasm]. acetaminophen/ paracetamol diffusion extracellular to periplasm, no gene assigned.
- Acetyl 4-Aminobenzoylglycine Glucuronide [extracellular space] ⇌ Acetyl 4-Aminobenzoylglycine Glucuronide [periplasm]. Acetyl 4-Aminobenzoylglycine Glucuronide diffusion extracellular to periplasm, no gene assigned.
- Acetyl 4-Aminobenzoylglycine Glucuronide [periplasm] + proton [periplasm] → Acetyl 4-Aminobenzoylglycine Glucuronide [cytosol] + proton [cytosol]. Glucuronate transport in via proton symport Acetyl 4-Aminobenzoylglycine Glucuronide, periplasmatic, no gene assigned.
- Acetyl 4-Aminobenzoylglycine [cytosol] → Acetyl 4-Aminobenzoylglycine [periplasm]. beta-glucuronidase reaction product export Acetyl 4-Aminobenzoylglycine, periplasmatic, no gene assigned.
- Acetyl 4-Aminobenzoylglycine [extracellular space] ⇌ Acetyl 4-Aminobenzoylglycine [periplasm]. Acetyl 4-Aminobenzoylglycine diffusion extracellular to periplasm, no gene assigned.
- Acetate [extracellular space] ⇌ Acetate [periplasm]. acetate diffusion extracellular to periplasm, no gene assigned.
- Acetate [periplasm] ⇌ Acetate [cytosol]. acetate transporter, periplasmatic, no gene assigned.
- Adenosine [extracellular space] ⇌ Adenosine [periplasm]. Adenosine diffusion extracellular to periplasm, no gene assigned.
- Adenosine [periplasm] + proton [periplasm] ⇌ Adenosine [cytosol] + proton [cytosol]. Adenosine Transport Cnt3, periplasmatic, no gene assigned.
- Adenosylcobalamin [extracellular space] ⇌ Adenosylcobalamin [periplasm]. Adenosylcobalamin diffusion extracellular to periplasm, no gene assigned.
- Adenosylcobalamin [periplasm] + ATP [cytosol] + Water [cytosol] → Adenosylcobalamin [cytosol] + ADP [cytosol] + proton [cytosol] + hydrogenphosphate [cytosol]. Adenosylcobalamin transport via ABC system, periplasmatic, no gene assigned.
- Adenosylcobalamin [cytosol] → Adenosylcobalamin [periplasm]. Release of B12 by SIMPle Diffusion, periplasmatic, no gene assigned.
- 2-Oxoglutarate [extracellular space] ⇌ 2-Oxoglutarate [periplasm]. 2-Oxoglutarate diffusion extracellular to periplasm, no gene assigned.
- 2-Oxoglutarate [periplasm] + proton [periplasm] ⇌ 2-Oxoglutarate [cytosol] + proton [cytosol]. 2-oxoglutarate reversible transport via symport, periplasmatic, no gene assigned.
- L-alanyl-L-aspartate [extracellular space] ⇌ L-alanyl-L-aspartate [periplasm]. L-alanyl-L-aspartate diffusion extracellular to periplasm, no gene assigned.
- L-alanyl-L-aspartate [periplasm] + ATP [cytosol] + Water [cytosol] → ADP [cytosol] + L-alanyl-L-aspartate [cytosol] + proton [cytosol] + hydrogenphosphate [cytosol]. L-alanyl-L-aspartate transport via ABC system, periplasmatic, no gene assigned.
- L-alanyl-L-glutamine [extracellular space] ⇌ L-alanyl-L-glutamine [periplasm]. L-alanyl-L-glutamine diffusion extracellular to periplasm, no gene assigned.
- L-alanyl-L-glutamine [periplasm] + ATP [cytosol] + Water [cytosol] → ADP [cytosol] + L-alanyl-L-glutamine [cytosol] + proton [cytosol] + hydrogenphosphate [cytosol]. L-alanyl-L-glutamine transport via ABC system, periplasmatic, no gene assigned.
- L-alanyl-L-glutamate [extracellular space] ⇌ L-alanyl-L-glutamate [periplasm]. L-alanyl-L-glutamate diffusion extracellular to periplasm, no gene assigned.
- L-alanyl-L-glutamate [periplasm] + ATP [cytosol] + Water [cytosol] → ADP [cytosol] + L-alanyl-L-glutamate [cytosol] + proton [cytosol] + hydrogenphosphate [cytosol]. L-alanyl-L-glutamate transport via ABC system, periplasmatic, no gene assigned.